Biosynthesis of ansamycins in Streptococcus pyogenes M1 GAS
Subsystem of Path2Models BMID000000140945, a genome-scale metabolic model of Streptococcus pyogenes M1 GAS. It holds 1 reaction and 1 gene.
The model assigns no subsystems; reactions are grouped by the KEGG pathway of their KEGG reaction, so a group may be only a fragment of its pathway. Arrows are two-way because the pipeline did not curate directions.

1. sedoheptulose-7-phosphate:D-glyceraldehyde-3-phosphate glycolaldehydetransferase, EC 2.2.1.-, 2.2.1.1
   sedoheptulose 7-phosphate(2-) + 1-deoxy-1-imino-D-erythrose 4-phosphate <-> 3-amino-3-deoxy-D-fructose 6-phosphate + D-ribose 5-phosphate  (intracellular)
   Genes: SPy_1676